One subsystem of Path2Models BMID000000141851, a genome-scale metabolic model of Opitutus terrae (strain DSM 11246 / PB90-1): 5 reactions and 11 genes.
The model assigns no subsystems; reactions are grouped by the KEGG pathway of their KEGG reaction, so a group may be only a fragment of its pathway. Arrows are two-way because the pipeline did not curate directions.

1. R03898, EC 4.2.1.35
   H2O + citraconate(2-) <=> D-erythro-3-methylmalate(2-)  (intracellular)
   Genes: Oter_2680 or Oter_2681

2. (2R,3S)-3-methylmalate:NAD+ oxidoreductase, EC 1.1.1.85, 1.1.1.n5
   NADH(2-) + CO(2) + 2-oxobutanoate <=> D-erythro-3-methylmalate(2-) + NAD(+)  (intracellular)
   Genes: Oter_3663

3. (R)-2-Methylmalate hydro-lyase, EC 4.2.1.35
   H2O + citraconate(2-) <=> D-citramalate(2-)  (intracellular)
   Genes: Oter_2680 or Oter_2681

4. pyruvate:pyruvate acetaldehydetransferase (decarboxylating), EC 2.2.1.6, 4.1.3.18
   H(+) + 2 pyruvate <=> CO(2) + 2-acetyllactate  (intracellular)
   Genes: Oter_0158 or Oter_2028 or Oter_3481 or MetaCyc_GHBR_160_MONOMER or MetaCyc_GHBR_2069_MONOMER or MetaCyc_GHBR_3544_MONOMER

5. Itaconate:CoA ligase (ADP-forming), EC 6.2.1.5
   CoA + itaconate(2-) + ATP <=> itaconyl-CoA(5-) + ADP + phosphate  (intracellular)
   Genes: Oter_4233 or Oter_4234

Subsystem: C5-Branched dibasic acid metabolism